One subsystem of E. coli iJR904 (bioasp/meneco-pp), a genome-scale metabolic model of an organism or community that the file does not name: 6 reactions.
The model file names no subsystems; reactions are grouped by the subsystem or pathway that their identifiers have in BiGG, VMH, KEGG or MetaCyc, so a group may be only a fragment of its pathway.

reaction | equation | compartment | EC | gene rule | PMID
Isocitrate lyase | Isocitrate -> Succinate + Glyoxylate | cytosol | 4.1.3.1 | - | -
Malate synthase | Acetyl-CoA + Glyoxylate + H2O -> H+ + mal-L + CoA | cytosol | 2.3.3.9 | - | -
Malic enzyme (NAD) | mal-L + NAD+ -> Pyruvate + CO2 + NADH | cytosol | 1.1.1.38, 1.1.1.39 | - | -
Malic enzyme (NADP) | mal-L + NADP+ -> Pyruvate + CO2 + NADPH | cytosol | 1.1.1.40 | - | -
Inorganic diphosphatase | H2O + Diphosphate -> H+ + 2 Phosphate | cytosol | 3.6.1.1 | - | -
Phosphoenolpyruvate carboxykinase | ATP C10H12N5O13P3 + Oxaloacetate -> CO2 + ADP C10H12N5O10P2 + Phosphoenolpyruvate | cytosol | 4.1.1.49 | - | -

Subsystem: Anaplerotic Reactions